Pathway: O-Antigen nucleotide sugar biosynthesis - Bacillus sp. KICET-3
KEGG pathway bakc00541
Organism: Bacillus sp. KICET-3 (Prokaryotes > Bacteria > Bacilli > Bacillus)
The steps and any description are KEGG's general ones. This genome's genes are matched to them by orthology.
Only part of this genome's gene assignments is listed here.
Class: Metabolism > Glycan biosynthesis and metabolism

[Reactions]
  N-Acetyl-alpha-D-glucosamine 1-phosphate => UDP-N-acetyl-alpha-D-glucosamine. UTP + N-Acetyl-alpha-D-glucosamine 1-phosphate <=> Diphosphate + UDP-N-acetyl-alpha-D-glucosamine (R00416, EC 2.7.7.23). Catalysed by bifunctional UDP-N-acetylglucosamine pyrophosphorylase / glucosamine-1-phosphate N-acetyltransferase: glmU (R5H20_00340).
